SRR9274610.asm1 (Gibbons-Lab/2021_microbiome_course_data): Cysteine Metabolism
Organism: an organism or community that the file does not name
17 reactions and 25 genes.
The model file names no subsystems; reactions are grouped by the subsystem or pathway that their identifiers have in BiGG, VMH, KEGG or MetaCyc, so a group may be only a fragment of its pathway.

reaction | equation | compartment | EC | gene rule | PMID
3SALATAi: 3-sulfino-alanine transaminase (irreversible) | 3-Sulfino-L-alanine + 2-Oxoglutarate + H+ <=> 3-Sulfinopyruvate + L-Glutamate | cytosol | 2.6.1.1 | k141_14_11 or k141_15_16 | -
AMPTASECG: Alanyl aminopeptidase (cys-gly) | Cys Gly + H2O => L-Cysteine + Glycine | cytosol | 3.4.11.1, 3.4.11.2, 3.4.11.23, 3.4.13.-, 3.4.13.18 | k141_118_15 or k141_147_35 or k141_32_44 or (k141_125_336 and k141_166_65) | -
CYSDS: Cysteine Desulfhydrase | L-Cysteine + H2O => Hydrogen sulfide + Ammonium + Pyruvate | cytosol | 4.4.1.1, 4.4.1.28, 4.4.1.8 | k141_14_38 or k141_15_47 or k141_95_56 | -
CYSS: Cysteine synthase | O-Acetyl-L-serine + Hydrogen sulfide => Acetate + L-Cysteine + H+ | cytosol | 2.5.1.47, 2.5.1.65 | k141_14_38 or k141_171_12 or k141_92_29 | -
CYSDSF: Cysteine desulfurase | L-Cysteine <=> L-Alanine + Sulfur | cytosol | - | k141_104_208 | -
CYSTA: Cysteine transaminase | 2-Oxoglutarate + L-Cysteine => L-Glutamate + Mercaptopyruvate | cytosol | 2.6.1.1, 2.6.1.3 | k141_122_82 or k141_14_11 or k141_15_16 | -
CYSS_2: Cysteine synthase | O-Acetyl-L-serine + Hydrogen sulfide => Acetate + L-Cysteine + H+ | cytosol | 2.5.1.47, 2.5.1.65 | k141_92_29 | -
ASPA2 | 3-Sulfino-L-alanine + 2-Oxoglutarate + H+ => 3-Sulfinopyruvate + L-Glutamate | cytosol | - | k141_14_11 | -
SADT2: Sulfate adenyltransferase | ATP + GTP + H2O + Sulfate => Adenosine 5'-phosphosulfate + GDP + Phosphate + Diphosphate | cytosol | 2.7.7.4 | k141_155_22 and k141_155_23 | -
ADSK: Adenylyl-sulfate kinase | Adenosine 5'-phosphosulfate + ATP => ADP + H+ + 3'-Phosphoadenylyl sulfate | cytosol | 2.7.1.25 | k141_155_22 or k141_155_24 or (k141_155_22 and k141_155_23) | -
PAPSR: Phosphoadenylyl-sulfate reductase (thioredoxin) | 3'-Phosphoadenylyl sulfate + Reduced thioredoxin => 2 H+ + Adenosine 3',5'-bisphosphate + Sulfite + Oxidized thioredoxin | cytosol | 1.8.4.8 | k141_13_54 or k141_51_197 or k141_71_24 | -
BPNT: 3',5'-bisphosphate nucleotidase | H2O + Adenosine 3',5'-bisphosphate => AMP + Phosphate | cytosol | 3.1.3.7, 3.1.3.97 | k141_155_26 | -
SULR: Sulfite reductase (NADPH2) | 5 H+ + 3 NADPH + Sulfite => 3 H2O + Hydrogen sulfide + 3 NADP+ | cytosol | 1.8.1.2 | k141_59_26 or k141_88_76 | -
SERAT: Serine O-acetyltransferase | Acetyl-CoA + L-Serine <=> O-Acetyl-L-serine + CoA | cytosol | 2.3.1.30 | k141_104_54 | -
AHSERL4: Cysteine synthase  Thiosulfate | O-Acetyl-L-serine + Reduced thioredoxin + Thiosulfate => Acetate + L-Cysteine + H+ + Sulfite + Oxidized thioredoxin | cytosol | 2.5.1.47, 2.5.1.49, 4.2.99.8 | k141_14_38 or k141_92_29 | -
SLCYSS: O-acetyl-L-serine sulfhydrylase | O-Acetyl-L-serine + Thiosulfate => Acetate + S-Sulfo-L-cysteine | cytosol | 2.5.1.47 | k141_41_33 or k141_92_29 | -
SCYSSL: S-sulfo-L-cysteine sulfite lyase | 2 Reduced glutathione + S-Sulfo-L-cysteine => L-Cysteine + Oxidized glutathione + H+ + Sulfite | cytosol | - | - | -